One subsystem of 28118.6 (emmamglass/PATHGENN), a genome-scale metabolic model of Odoribacter splanchnicus: 3 reactions and 4 genes.
The model file names no subsystems; reactions are grouped by the subsystem or pathway that their identifiers have in BiGG, VMH, KEGG or MetaCyc, so a group may be only a fragment of its pathway.
Identifiers like osp:Odosp_1307 are KEGG genes, often of other species, which seem to stand in for this genome's matching genes.

reaction | equation | compartment | EC | gene rule | PMID
L-Aspartate 1-Carboxy-Lyase (Beta-Alanine-Forming) | L-Aspartate + H+ → beta-Alanine + CO2 | cytosol | 4.1.1.11, 4.1.1.15 | osp:Odosp_1307 or osp:Odosp_2741 | -
Pantoate:Beta-Alanine Ligase (Amp-Forming) | ATP + beta-Alanine + Pantoate → PAN + PPi + AMP + 2 H+ | cytosol | 6.3.2.1 | osp:Odosp_2742 | -
Propanoyl-Coa:(Acceptor) 2,3-Oxidoreductase | Acrylyl-CoA + FADH2 → FAD + Propionyl-CoA | cytosol | 1.3.99.3 | lbj:LBJ_1648 | -

Subsystem: beta-Alanine metabolism